Pathway: Base excision repair - Pseudoalteromonas sp. SM9913
KEGG pathway psm03410
Organism: Pseudoalteromonas sp. SM9913 (Prokaryotes > Bacteria > other Gammaproteobacteria > Pseudoalteromonas)
The steps and any description are KEGG's general ones. This genome's genes are matched to them by orthology.
Class: Genetic Information Processing > Replication and repair

Base excision repair (BER) is the predominant DNA damage repair pathway for the processing of small base lesions, derived from oxidation and alkylation damages. BER is normally defined as DNA repair initiated by lesion-specific DNA glycosylases and completed by either of the two sub-pathways: short-patch BER where only one nucleotide is replaced and long-patch BER where 2-13 nucleotides are replaced. Each sub-pathway of BER relies on the formation of protein complexes that assemble at the site of the DNA lesion and facilitate repair in a coordinated fashion. This process of complex formation appears to provide an increase in specificity and efficiency to the BER pathway, thereby facilitating the maintenance of genome integrity by preventing the accumulation of highly toxic repair intermediates.

Genes
nth (PSM_A1928): endonuclease III; DNA glycosylase/apyrimidinic (AP) lyase, acts on 5-formyluracil and 5-hydroxymethyluracil [K10773; EC 3.2.2.-, 4.2.99.18]
ung (PSM_A2541): uracil-DNA glycosylase [K03648; EC 3.2.2.27]
mutY (PSM_A0601): A/G-specific adenine glycosylase [K03575; EC 3.2.2.31]
mutM (PSM_A0469): formamidopyrimidine DNA glycosylase [K10563; EC 3.2.2.23, 4.2.99.18]
PSM_B0363: putative ADA regulatory protein (regulatory protein of adaptative response) [K13529; EC 3.2.2.21]
tag (PSM_A2260): 3-methyl-adenine DNA glycosylase I [K01246; EC 3.2.2.20]
xthA (PSM_A1363): exonuclease III [K01142; EC 3.1.11.2]
polA (PSM_A0268): multifunctional DNA polymerase I: 5'->3' exonuclease (N-terminal); 3'->5' polymerase; 3'->5' exonuclease (C-terminal) [K02335; EC 2.7.7.7]
recJ (PSM_A2529): single-stranded-DNA-specific exonuclease, 5'--> 3'-specific [K07462; EC 3.1.-.-]
ligA (PSM_A1945): NAD-dependent DNA ligase [K01972; EC 6.5.1.2]
